Nucleotide interconversion in Streptococcus infantis ATCC 700779
Subsystem of AGORA 1.03 Streptococcus infantis ATCC 700779, a genome-scale metabolic model of Streptococcus infantis ATCC 700779. It holds 65 reactions and 30 genes.

1. deoxycytidine kinase (ADAD)
   ATP + Deoxycytidine <-> ADP + dCMP + proton  (cytosol)

2. Cytidylate Kinase (dCMP) (CYTK2), EC 2.7.4.13, 2.7.4.14, 2.7.4.25
   ATP + dCMP <-> ADP + dCDP  (cytosol)
   Genes: g.3632.peg.1639

3. adenylate kinase (dCTP) (ADK8)
   AMP + dCTP <-> ADP + dCDP  (cytosol)
   Genes: 889204.3.peg.274

4. Nucleoside-Diphosphate Kinase (ATP:dCDP) (NDPK7), EC 2.7.4.6
   ATP + dCDP <-> ADP + dCTP  (cytosol)

5. Adenylate Kinase (ADK1), EC 2.7.4.3
   AMP + ATP <-> 2 ADP  (cytosol)
   Genes: 889204.3.peg.274

6. Adentylate Kinase (GTP) (ADK3), EC 2.7.4.10, 2.7.4.4
   AMP + GTP <-> ADP + GDP  (cytosol)
   Genes: 889204.3.peg.274

7. Adenylate Cyclase (ADNCYC), EC 4.6.1.1
   ATP -> 3,5-cyclic AMP(1-) + Diphosphate  (cytosol)
   Genes: g.3632.peg.8 or g.3632.peg.8

8. ADPribose Diphosphatase (ADPRDP), EC 3.6.1.13
   ADPribose + Water -> AMP + 2 proton + alpha-D-Ribose 5-phosphate  (cytosol)
   Genes: g.3632.peg.439

9. 3, 5-Bisphosphate Nucleotidase (BPNT), EC 3.1.3.7, 3.1.3.97
   Water + adenosine 3,5-bismonophosphate(4-) -> AMP + hydrogenphosphate  (cytosol)
   Genes: unknown gene

10. ATPcytidine 5-Phosphotransferase (CYTDK1), EC 2.7.1.213, 2.7.1.48
   ATP + Cytidine -> ADP + CMP + proton  (cytosol)
   Genes: g.3632.peg.338

11. cytidine kinase (GTP) (CYTDK2), EC 2.7.1.213, 2.7.1.48
   Cytidine + GTP -> CMP + GDP + proton  (cytosol)
   Genes: g.3632.peg.338

12. Cytidylate Kinase (CMP) (CYTK1), EC 2.7.4.14, 2.7.4.25
   ATP + CMP <-> ADP + CDP  (cytosol)
   Genes: g.3632.peg.1639

13. adenylate kinase (CTP) (ADK5)
   AMP + CTP <-> ADP + CDP  (cytosol)
   Genes: 889204.3.peg.274

14. Nucleoside-Diphosphate Kinase (ATP:CDP) (NDPK3), EC 2.7.4.6
   ATP + CDP <-> ADP + CTP  (cytosol)

15. ribonucleoside-triphosphate reductase (CTP) (RNTR3), EC 1.17.4.2
   CTP + Reduced thioredoxin -> dCTP + Water + Oxidized thioredoxin  (cytosol)
   Genes: g.3632.peg.428 or g.3632.peg.1003

16. Ribonucleoside-Diphosphate Reductase (CDP) (RNDR3), EC 1.17.4.1
   CDP + Reduced thioredoxin -> dCDP + Water + Oxidized thioredoxin  (cytosol)
   Genes: g.3632.peg.1704 and g.3632.peg.777 and g.3632.peg.175

17. Deoxyuridine Kinase (ATP:Deoxyuridine) (DURIK1), EC 2.7.1.145, 2.7.1.21
   ATP + Deoxyuridine -> ADP + dUMP + proton  (cytosol)
   Genes: g.3632.peg.434

18. Thymidylate Synthase (TMDS), EC 2.1.1.45
   dUMP + 5,10-Methylenetetrahydrofolate -> 7,8-Dihydrofolate + dTMP  (cytosol)
   Genes: g.3632.peg.841

19. DTMP Kinase (DTMPK), EC 2.7.4.12, 2.7.4.13, 2.7.4.9
   ATP + dTMP -> ADP + dTDP  (cytosol)
   Genes: g.3632.peg.116

20. adenylate kinase (dTTP) (ADK10)
   AMP + dTTP <-> ADP + dTDP  (cytosol)
   Genes: 889204.3.peg.274

21. Nucleoside-Diphosphate Kinase (ATP:dTDP) (NDPK4), EC 2.7.4.6
   ATP + dTDP <-> ADP + dTTP  (cytosol)

22. Nucleoside triphosphate pyrophosphorylase (dttp) (NTPP7), EC 3.6.1.19, 3.6.1.9
   dTTP + Water -> dTMP + proton + Diphosphate  (cytosol)

23. ATP:dUMP Phosphotransferase (URIDK3)
   ATP + dUMP <-> ADP + dUDP  (cytosol)
   Genes: g.3632.peg.601

24. adenylate kinase (dUTP) (ADK11)
   AMP + dUTP <-> ADP + dUDP  (cytosol)
   Genes: 889204.3.peg.274

25. Nucleoside-Diphosphate Kinase (ATP:dUDP) (NDPK6), EC 2.7.4.6
   ATP + dUDP <-> ADP + dUTP  (cytosol)

26. Deoxyuridine Phosphorylase (DURIPP), EC 2.4.2.1, 2.4.2.2, 2.4.2.3
   Deoxyuridine + hydrogenphosphate <-> 2-Deoxy-D-ribose 1-phosphate + uracil  (cytosol)
   Genes: (g.3632.peg.398 or g.3632.peg.644) or g.3632.peg.833

27. Nucleoside-Diphosphate Kinase (ATP:GDP) (NDPK1), EC 2.7.4.6
   ATP + GDP <-> ADP + GTP  (cytosol)

28. Nucleoside-Diphosphate Kinase (ATP:UDP) (NDPK2), EC 2.7.4.6
   ATP + UDP <-> ADP + UTP  (cytosol)

29. CTP Synthase (NH3) (CTPS1), EC 6.3.4.2
   ATP + Ammonium + UTP -> ADP + CTP + 2 proton + hydrogenphosphate  (cytosol)
   Genes: g.3632.peg.666

30. UTPcytidine 5-phosphotransferase (CYTDK4)
   Cytidine + UTP -> CMP + proton + UDP  (cytosol)
   Genes: g.3632.peg.338

31. ribonucleoside-triphosphate reductase (UTP) (RNTR4), EC 1.17.4.2
   Reduced thioredoxin + UTP -> dUTP + Water + Oxidized thioredoxin  (cytosol)
   Genes: g.3632.peg.428 or g.3632.peg.1003

32. Uridine triphosphate:AMP phosphotransferase (UTPATPT)
   AMP + UTP <-> ADP + UDP  (cytosol)
   Genes: 889204.3.peg.274

33. 5-Nucleotidase (dAMP) (NTD6), EC 3.1.3.5, 3.1.3.89
   dAMP(2-) + Water -> 2-deoxyadenosine + hydrogenphosphate  (cytosol)
   Genes: g.3632.peg.1316

34. 5-Nucleotidase (AMP) (NTD7), EC 3.1.3.5
   AMP + Water -> Adenosine + hydrogenphosphate  (cytosol)
   Genes: g.3632.peg.1316

35. Adenosine Kinase (ADNK1), EC 2.7.1.20, 2.7.1.74
   Adenosine + ATP -> ADP + AMP + proton  (cytosol)
   Genes: g.3632.peg.717

36. Purine-Nucleoside Phosphorylase (Adenosine) (PUNP1), EC 2.4.2.1
   Adenosine + hydrogenphosphate <-> Adenine + alpha-D-Ribose 1-phosphate  (cytosol)
   Genes: g.3632.peg.644 or g.3632.peg.398

37. Purine-Nucleoside Phosphorylase (Xanthosine) (PUNP7), EC 2.4.2.-, 2.4.2.1
   hydrogenphosphate + xanthosine <-> alpha-D-Ribose 1-phosphate + Xanthine  (cytosol)
   Genes: g.3632.peg.644 or g.3632.peg.398

38. guanosine-3,5-bis(diphosphate) 3-diphosphatase (PPGPPDP), EC 3.1.7.2
   Water + Guanosine 3,5-bis(diphosphate) -> GDP + Diphosphate  (cytosol)
   Genes: g.3632.peg.937

39. Ribonucleoside-Diphosphate Reductase (ADP) (RNDR1), EC 1.17.4.1
   ADP + Reduced thioredoxin -> dADP + Water + Oxidized thioredoxin  (cytosol)
   Genes: g.3632.peg.777 and g.3632.peg.175 and g.3632.peg.1704

40. adenylate kinase (dATP) (ADK7)
   AMP + dATP <-> ADP + dADP  (cytosol)
   Genes: 889204.3.peg.274

41. guanylate kinase (GMPdATP) (GK2), EC 2.7.4.8
   dATP + GMP <-> dADP + GDP  (cytosol)
   Genes: g.3632.peg.601

42. Nucleoside-Diphosphate Kinase (ATP:dADP) (NDPK8), EC 2.7.4.6
   ATP + dADP <-> ADP + dATP  (cytosol)

43. ATP:AMP Phosphotransferase Ec:2.7.4.11 (r0345)
   ATP + dAMP(2-) <-> ADP + dADP  (cytosol)
   Genes: g.3632.peg.1336

44. Ribonucleoside-Diphosphate Reductase (GDP) (RNDR2), EC 1.17.4.1
   GDP + Reduced thioredoxin -> dGDP + Water + Oxidized thioredoxin  (cytosol)
   Genes: g.3632.peg.777 and g.3632.peg.175 and g.3632.peg.1704

45. adenylate kinase (dGTP) (ADK9)
   AMP + dGTP <-> ADP + dGDP  (cytosol)
   Genes: 889204.3.peg.274

46. Deoxyguanylate Kinase (dGMP:ATP) (DGK1), EC 2.7.4.12, 2.7.4.13, 2.7.4.8
   ATP + dGMP <-> ADP + dGDP  (cytosol)
   Genes: g.3632.peg.601 or g.3632.peg.601

47. Nucleoside-Diphosphate Kinase (ATP:dGDP) (NDPK5), EC 2.7.4.6
   ATP + dGDP <-> ADP + dGTP  (cytosol)

48. Nucleoside triphosphate tripolyhydrolase (NTPTP1), EC 3.1.5.1
   dGTP + Water -> Deoxyguanosine + triphosphate(5-)  (cytosol)
   Genes: g.3632.peg.769

49. ATP:Deoxyguanosine 5-Phosphotransferase (r0456)
   ATP + Deoxyguanosine -> ADP + dGMP + proton  (cytosol)

50. 5-Nucleotidase (dGMP) (NTD8), EC 3.1.3.5, 3.1.3.89
   dGMP + Water -> Deoxyguanosine + hydrogenphosphate  (cytosol)
   Genes: g.3632.peg.1316

51. adenylate kinase (Inorganic triphosphate) (ADK2), EC 2.7.4.3
   AMP + triphosphate(5-) <-> ADP + Diphosphate  (cytosol)
   Genes: g.3632.peg.1336

52. Ribonucleoside-Diphosphate Reductase (UDP) (RNDR4), EC 1.17.4.1
   Reduced thioredoxin + UDP -> dUDP + Water + Oxidized thioredoxin  (cytosol)
   Genes: g.3632.peg.777 and g.3632.peg.175 and g.3632.peg.1704

53. ribonucleoside-triphosphate reductase (ATP) (RNTR1), EC 1.17.4.2
   ATP + Reduced thioredoxin -> dATP + Water + Oxidized thioredoxin  (cytosol)
   Genes: g.3632.peg.428 or g.3632.peg.1003

54. ribonucleoside-triphosphate reductase (GTP) (RNTR2), EC 1.17.4.2
   GTP + Reduced thioredoxin -> dGTP + Water + Oxidized thioredoxin  (cytosol)
   Genes: g.3632.peg.1003 or g.3632.peg.428

55. Thymidine Kinase (ATP:Thymidine) (TMDK1), EC 2.7.1.145, 2.7.1.21
   ATP + Thymidine -> ADP + dTMP + proton  (cytosol)
   Genes: g.3632.peg.434

56. UMP Kinase (UMPK), EC 2.7.4.14, 2.7.4.22, 2.7.4.4
   ATP + UMP <-> ADP + UDP  (cytosol)
   Genes: 889204.3.peg.1699

57. Adenylosuccinate Synthase (ADSS), EC 6.3.4.4
   L-aspartate(1-) + GTP + IMP -> N6-(1,2-Dicarboxyethyl)-AMP + GDP + 2 proton + hydrogenphosphate  (cytosol)
   Genes: 889204.3.peg.386

58. ITPcytidine 5-phosphotransferase (CYTDK3)
   Cytidine + ITP(3-) -> CMP + proton + IDP(3-)  (cytosol)
   Genes: g.3632.peg.1639

59. Nucleoside-Diphosphate Kinase (ATP:IDP) (NDPK9), EC 2.7.4.6
   ATP + IDP(3-) <-> ADP + ITP(3-)  (cytosol)

60. Guanylate Kinase (GMP:ATP) (GK1), EC 2.7.4.8
   ATP + GMP <-> ADP + GDP  (cytosol)
   Genes: g.3632.peg.601 or g.3632.peg.601

61. GMP Reductase (GMPR), EC 1.7.1.7
   GMP + 2 proton + Nicotinamide adenine dinucleotide phosphate - reduced -> IMP + Nicotinamide adenine dinucleotide phosphate + Ammonium  (cytosol)
   Genes: g.3632.peg.890

62. IMP Dehydrogenase (IMPD), EC 1.1.1.205
   Water + IMP + Nicotinamide adenine dinucleotide -> proton + Nicotinamide adenine dinucleotide - reduced + Xanthosine 5-phosphate  (cytosol)
   Genes: 889204.3.peg.1164 or 889204.3.peg.362

63. GMP Synthase (GMPS2), EC 6.3.5.2
   ATP + L-glutamine + Water + Xanthosine 5-phosphate -> AMP + L-glutamate(1-) + GMP + 2 proton + Diphosphate  (cytosol)
   Genes: 889204.3.peg.126 or 889204.3.peg.127

64. 5-Nucleotidase (GMP) (NTD9), EC 3.1.3.5
   GMP + Water -> Guanosine + hydrogenphosphate  (cytosol)
   Genes: g.3632.peg.1316

65. 5-Nucleotidase (XMP) (NTD10), EC 3.1.3.5
   Water + Xanthosine 5-phosphate -> hydrogenphosphate + xanthosine  (cytosol)
   Genes: g.3632.peg.1316

Genes: 889204.3.peg.274, g.3632.peg.1336, g.3632.peg.8, g.3632.peg.717, g.3632.peg.439, 889204.3.peg.386, g.3632.peg.666, g.3632.peg.338, g.3632.peg.1639, g.3632.peg.601, g.3632.peg.116, g.3632.peg.434, g.3632.peg.398, g.3632.peg.644, g.3632.peg.833, g.3632.peg.890, 889204.3.peg.126, 889204.3.peg.127, 889204.3.peg.1164, 889204.3.peg.362, g.3632.peg.1316, g.3632.peg.769, g.3632.peg.937, g.3632.peg.777, g.3632.peg.175, g.3632.peg.1704, g.3632.peg.428, g.3632.peg.1003, g.3632.peg.841, 889204.3.peg.1699